One subsystem of AGORA2 Salmonella enterica subsp enterica serovar Muenchen str 2009K 0951, a genome-scale metabolic model of Salmonella enterica subsp enterica serovar Muenchen str 2009K 0951, version 2.01: 12 reactions and 19 genes.

1. D-Glutamate hydro-lyase (cyclizing)
   D-Glutamate <-> 5-Oxo-D-proline + H2O  (cytosol)
   Genes: L097_RS08285

2. glutamate racemase, EC 5.1.1.3
   D-Glutamate <-> L-glutamate  (cytosol)
   Genes: 1328333.3.179.peg

3. L-Alanine Transaminase, EC 2.6.1.2
   2-Oxoglutarate + L-alanine <-> L-glutamate + Pyruvate  (cytosol)
   Genes: 1328333.3.3997.peg

4. ATP:L-glutamate 1-phosphotransferase
   ATP + L-glutamate + H+ <-> ADP + L-Glutamyl 1-phosphate  (cytosol)
   Genes: WP_000111274.1 or L097_RS05620

5. Glutamine Synthetase, EC 6.3.1.2
   ATP + L-glutamate + Ammonium -> ADP + L-glutamine + H+ + phosphate  (cytosol)
   Genes: 1328333.3.1753_18.peg

6. glutaminase, EC 1.4.1.13, 1.4.7.1, 3.5.1.2, 3.5.1.38, 4.3.3.6, 6.3.4.2, 6.3.5.2, 6.3.5.4, 6.3.5.5
   L-glutamine + H2O -> L-glutamate + Ammonium  (cytosol)
   Genes: 1328333.3.5171.peg

7. Glutamate Decarboxylase, EC 4.1.1.15
   L-glutamate + H+ -> 4-Aminobutanoate + CO2  (cytosol)
   Genes: WP_024154006.1 or WP_000978691.1

8. 4-aminobutyrate transaminase, EC 2.6.1.19
   4-Aminobutanoate + 2-Oxoglutarate -> L-glutamate + Succinic semialdehyde  (cytosol)
   Genes: L097_RS19005

9. L-Glutamate:NADP+ oxidoreductase (transaminating), EC 1.4.1.13
   2 L-glutamate + NADP+ <-> 2-Oxoglutarate + L-glutamine + H+ + NADPH  (cytosol)
   Genes: L097_RS16415 and (L097_RS08340 or L097_RS15400 or L097_RS16420)

10. glutamate synthase (NADH2), EC 1.4.1.13
   2-Oxoglutarate + L-glutamine + H+ + NADH -> 2 L-glutamate + NAD+  (cytosol)
   Genes: 1328333.3.3150_2.peg or 1328333.3.3346_1.peg or 1328333.3.3347_2.peg

11. 1-pyrroline-5-carboxylate dehydrogenase, EC 1.5.1.12
   1-Pyrroline-5-carboxylate + 2 H2O + NAD+ -> L-glutamate + H+ + NADH  (cytosol)
   Genes: L097_RS23365 or L097_RS26470

12. 1-pyrroline-5-carboxylate dehydrogenase, EC 1.5.1.12
   L-Glutamate 5-semialdehyde + H2O + NAD+ -> L-glutamate + 2 H+ + NADH  (cytosol)
   Genes: L097_RS26470 or L097_RS23365

Subsystem: Glutamate metabolism